# alpha-Linolenic acid metabolism - Streptomyces sp. RPA4-5
KEGG pathway srpa00592
Organism: Streptomyces sp. RPA4-5 (Prokaryotes > Bacteria > Actinomycetota > Streptomyces)
Genes are placed on KEGG's reference pathway by orthology. The organism may not use every step.
Only part of this genome's gene assignments is listed here.
Class: Metabolism > Lipid metabolism

Reactions:
- 3-Oxo-OPC8-CoA => OPC6-CoA. OPC6-CoA + Acetyl-CoA <=> CoA + 3-Oxo-OPC8-CoA (R07891, EC 2.3.1.16). Catalysed by acetyl-CoA acyltransferase: HEP86_04815, HEP86_12890, HEP86_12990, HEP86_30835.
- 3-Oxo-OPC6-CoA => OPC4-CoA. OPC4-CoA + Acetyl-CoA <=> CoA + 3-Oxo-OPC6-CoA (R07895, EC 2.3.1.16). Catalysed by acetyl-CoA acyltransferase: HEP86_04815, HEP86_12890, HEP86_12990, HEP86_30835.
- 3-Oxo-OPC4-CoA => (+)-7-Isojasmonic acid CoA. (+)-7-Isojasmonic acid CoA + Acetyl-CoA <=> CoA + 3-Oxo-OPC4-CoA (R07899, EC 2.3.1.16). Catalysed by acetyl-CoA acyltransferase: HEP86_04815, HEP86_12890, HEP86_12990, HEP86_30835.
